Pathway: Phosphotransferase system (PTS) - Corynebacterium pseudotuberculosis CIP 52.97
KEGG pathway coi02060
Organism: Corynebacterium pseudotuberculosis CIP 52.97 (Prokaryotes > Bacteria > Actinomycetota > Corynebacterium)
Genes are placed on KEGG's reference pathway by orthology. The organism may not use every step.
Class: Environmental Information Processing > Membrane transport

The phosphoenolpyruvate (PEP)-dependent phosphotransferase system (PTS) is a major mechanism used by bacteria for uptake of carbohydrates, particularly hexoses, hexitols, and disaccharides, where the source of energy is from PEP. The PTS consists of two general components, enzyme I (EI) and histidine phosphocarrier protein (HPr), and of membrane-bound sugar specific permeases (enzymes II). Each enzyme II (EII) complex consists of one or two hydrophobic integral membrane domains (domains C and D) and two hydrophilic domains (domains A and B). EII complexes may exist as distinct proteins or as a single multidomain protein. The PTS catalyzes the uptake of carbohydrates and their conversion into their respective phosphoesters during transport. There are four successive phosphoryl transfers in the PTS. Initial autophosphorylation of EI, using PEP as a substrate, is followed by transfer of the phosphoryl group from EI to HPr. EIIA catalyzes the self-phosphoryl transfer from HPr after which the phosphoryl group is transferred to histidine or cysteine residues of EIIB. The sugar is transported through the membrane-bound EIIC and is phosphorylated by the appropriate sugar-specific EIIB.

Interactions and regulation (reference wiring, genes placed by orthology):
  ptsP activates CPCIP5297_06420 [ptsH] by phosphorylation.
  CPCIP5297_06420 [ptsH] activates CPCIP5297_00730 [nagE], CPCIP5297_04880 [bglF], the complex of CPCIP5297_00475 [ulaA] + CPCIP5297_00470 [ulaC] and CPCIP5297_06845 [manP] by phosphorylation.
  CPCIP5297_00730 [nagE] is linked to N-Acetyl-D-glucosamine 6-phosphate (relation type not given).
  CPCIP5297_04880 [bglF] is linked to Arbutin 6-phosphate/Salicin 6-phosphate (relation type not given).
  CPCIP5297_06845 [manP] activates D-Mannose 6-phosphate by phosphorylation.
  The complex of CPCIP5297_00475 [ulaA] + CPCIP5297_00470 [ulaC] is linked to L-Ascorbate 6-phosphate (relation type not given).
  CPCIP5297_06420 [ptsH] activates CPCIP5297_06410 [fruA] by phosphorylation.
  CPCIP5297_06405 [fruK] is linked to beta-D-Fructose 1,6-bisphosphate (relation type not given).
  N-Acetyl-D-glucosamine is linked to CPCIP5297_00730 [nagE] (relation type not given).
  Arbutin/Salicin is linked to CPCIP5297_04880 [bglF] (relation type not given).
  D-Mannose activates CPCIP5297_06845 [manP] by phosphorylation.
  Ascorbate is linked to the complex of CPCIP5297_00475 [ulaA] + CPCIP5297_00470 [ulaC] (relation type not given).

Genes:
  CPCIP5297_06405: hexose kinase [K00882; EC 2.7.1.56]
  CPCIP5297_04880: PTS beta-glucoside transporter subunit EIIBCA [K02757; EC 2.7.1.-]
  CPCIP5297_06410: PTS lactose transporter subunit IIC [K02770; EC 2.7.1.202]
  CPCIP5297_06420: HPr family phosphocarrier protein [K02784]
  CPCIP5297_00730: PTS N-acetylglucosamine transporter subunit IIABC [K02804; EC 2.7.1.193]
  CPCIP5297_00470: PTS sugar transporter [K02821; EC 2.7.1.194]
  CPCIP5297_00475: PTS ascorbate transporter subunit IIC [K03475]
  ptsP (CPCIP5297_06395): phosphoenolpyruvate--protein phosphotransferase [K08483; EC 2.7.3.9]
  CPCIP5297_06845: PTS mannose transporter subunit IIABC [K25814; EC 2.7.1.191]
